One subsystem of AGORA2 Salmonella enterica subsp enterica serovar Newport str CVM 19470, a genome-scale metabolic model of Salmonella enterica subsp enterica serovar Newport str CVM 19470, version 2.01: 12 reactions and 12 genes.

1. (S)-3-Hydroxybutanoyl-coa[c] 3-epimerase, EC 5.1.2.3
   (S)-3-hydroxybutanoyl-CoA(4-) <=> (R)-3-hydroxybutanoyl-CoA(4-)  (cytosol)
   Genes: (SEEN470_RS42735 or SEEN470_RS35750) or (SEEN470_RS42735 or SEEN470_RS35750)

2. (R)-3-Hydroxybutanoate:NAD+ oxidoreductase, EC 1.1.1.30
   (R)-3-hydroxybutyrate + Nicotinamide adenine dinucleotide <=> Acetoacetate + proton + Nicotinamide adenine dinucleotide - reduced  (cytosol)
   Genes: SEEN470_RS24485

3. Acetoacetate hydro-lyase
   Acetoacetate <=> 3-Butynoate + Water  (cytosol)
   Genes: WP_000157764.1

4. Acetyl-CoA:acetoacetyl-CoA transferase, reversible, EC 2.8.3.8
   Acetoacetyl-CoA + Acetate <=> Acetoacetate + Acetyl-CoA  (cytosol)
   Genes: SEEN470_RS32335 and SEEN470_RS32335

5. acetyl-CoA: 4-hydroxybutanoate CoA transferase, EC 2.8.3.-
   4-Hydroxybutanoate + Acetyl-CoA <=> 4-Hydroxybutyryl-CoA + Acetate  (cytosol)
   Genes: SEEN470_RS28395

6. Acetyl-CoA:butyrate-CoA transferase, reversible, EC 2.8.3.8
   Acetate + Butanoyl-CoA <=> Acetyl-CoA + Butyrate  (cytosol)
   Genes: SEEN470_RS32335 and SEEN470_RS32335

7. Glutaconyl-1-CoA carboxy-lyase
   Glutaconoyl-CoA <=> crotonoyl-CoA(4-) + Carbon dioxide  (cytosol)
   Genes: WP_001180857.1

8. acyl-CoA dehydrogenase (butanoyl-CoA), EC 1.3.8.1
   crotonoyl-CoA(4-) + proton + Nicotinamide adenine dinucleotide - reduced <=> Butanoyl-CoA + Nicotinamide adenine dinucleotide  (cytosol)
   Genes: SEEN470_RS43195

9. glutaryl-CoA dehydrogenase, EC 1.3.8.6
   Flavin adenine dinucleotide oxidized + glutaryl-CoA(5-) + proton => crotonoyl-CoA(4-) + Carbon dioxide + Flavin adenine dinucleotide reduced  (cytosol)

10. Hydroxymethylglutaryl-CoA lyase, EC 4.1.3.4
   Hydroxymethylglutaryl-CoA => Acetoacetate + Acetyl-CoA  (cytosol)
   Genes: SEEN470_RS28405

11. succinate-semialdehyde dehydrogenase (NAD), reversible, EC 1.2.1.16, 1.2.1.24
   Water + Nicotinamide adenine dinucleotide + Succinic semialdehyde <=> 2 proton + Nicotinamide adenine dinucleotide - reduced + Succinate  (cytosol)
   Genes: SEEN470_RS36310 or SEEN470_RS41200

12. succinate-semialdehyde dehydrogenase (NADP), reversible, EC 1.2.1.16
   Water + Nicotinamide adenine dinucleotide phosphate + Succinic semialdehyde <=> 2 proton + Nicotinamide adenine dinucleotide phosphate - reduced + Succinate  (cytosol)
   Genes: SEEN470_RS32255

Subsystem: Butanoate metabolism